One subsystem of AGORA2 Escherichia coli O157 H7 str EC536, a genome-scale metabolic model of Escherichia coli O157 H7 str EC536, version 2.01: 27 reactions and 17 genes.

- 2-Octaprenyl-3-methyl-6-methoxy-1,4-benzoquinone + NADPH + O2 -> H2O + NADP+ + 2-Octaprenyl-3-methyl-5-hydroxy-6-methoxy-1,4-benzoquinone in the cytosol. oxidoreductase (EC 1.14.13.-), encoded by 702436.3.4069_16.peg.
- S-Adenosyl-L-methionine + 2-Octaprenyl-3-methyl-5-hydroxy-6-methoxy-1,4-benzoquinone <-> S-Adenosyl-L-homocysteine + Ubiquinone-8 in the cytosol. 3-demethylubiquinone-9 3-o-methyltransferase (EC 2.1.1.64), encoded by 702436.3.2080_11.peg or 702436.3.2080_11.peg.
- S-Adenosyl-L-homocysteine + Menaquinol 7 + NADP+ -> 2-Demethylmenaquinone 7 + S-Adenosyl-L-methionine + NADPH in the cytosol. S-adenosylmethione,2-demthylmenaquinone methyltransferase (menaquinone 7), no gene assigned.
- 2-Demethylmenaquinone 7 + CO2 + NADH + Diphosphate -> 1,4-Dihydroxy-2-naphthoate + all-trans-Heptaprenyl diphosphate + NAD+ in the cytosol. 1,4-dihydroxy-2-naphthoate polyprenyltransferase (EC 2.5.1.74), no gene assigned.
- 1,4-Dihydroxy-2-naphthoate + all-trans-Octaprenyl diphosphate -> 2-Demethylmenaquinone 8 + CO2 + H+ + Diphosphate in the cytosol. 1,4-dihydroxy-2-naphthoate octaprenyltransferase, encoded by 702436.3.3694.peg.
- 2-Demethylmenaquinone 8 + S-Adenosyl-L-methionine <-> S-Adenosyl-L-homocysteine + H+ + Menaquinone 8 in the cytosol. S-adenosylmethione:2-demthylmenaquinone methyltransferase (menaquinone 8), encoded by 702436.3.4941.peg.
- 1,4-Dihydroxy-2-naphthoate + H+ + all-trans-Octaprenyl diphosphate -> 2-Demethylmenaquinol 8 + CO2 + Diphosphate in the cytosol. 1,4-dihydroxy-2-naphthoate octaprenyltransferase (EC 2.5.1.74), no gene assigned.
- 2-Demethylmenaquinol 8 + S-Adenosyl-L-methionine -> S-Adenosyl-L-homocysteine + H+ + Menaquinol 8 in the cytosol. S-adenosylmethione:2-demthylmenaquinole methyltransferase (menaquinone 8) (EC 2.1.1.163), no gene assigned.
- 2-Octaprenyl-3-methyl-5-hydroxy-6-methoxy-1,4-benzoquinol + S-Adenosyl-L-methionine -> S-Adenosyl-L-homocysteine + H+ + Ubiquinol-8 in the cytosol. 3-Dimethylubiquinonol 3-methyltransferase (EC 2.1.1.64), no gene assigned.
- 2-Octaprenyl-6-hydroxyphenol + S-Adenosyl-L-methionine -> 2-Octaprenyl-6-methoxyphenol + S-Adenosyl-L-homocysteine + H+ in the cytosol. 2-octaprenyl-6-hydroxyphenol methylase (EC 2.1.1.222, 2.1.1.64), encoded by 702436.3.2080_11.peg or 702436.3.2080_11.peg.
- 2-Octaprenyl-6-methoxyphenol + O2 -> 2-Octaprenyl-6-methoxy-1,4-benzoquinone + H2O in the cytosol. 2-octaprenyl-6-methoxyphenol hydroxylase (EC 1.14.13.-), encoded by 702436.3.5045.peg.
- 2-Octaprenyl-6-methoxyphenol + 2 ATP + 3 H2O + NAD+ -> 2-Octaprenyl-6-methoxy-1,4-benzoquinol + 2 ADP + 3 H+ + NADH + 2 phosphate in the cytosol. 2-octaprenyl-6-methoxyphenol hydroxylase (anaerobic) (EC 1.14.13.-), no gene assigned.
- 2-Octaprenyl-6-methoxy-1,4-benzoquinol + S-Adenosyl-L-methionine -> 2-Octaprenyl-3-methyl-6-methoxy- 1,4-benzoquinol + S-Adenosyl-L-homocysteine + H+ in the cytosol. 2-Octaprenyl-6-methoxy-benzoquinol methylase (EC 2.1.1.201), no gene assigned.
- 2-Octaprenyl-3-methyl-6-methoxy- 1,4-benzoquinol + 2 ATP + 3 H2O + NAD+ -> 2-Octaprenyl-3-methyl-5-hydroxy-6-methoxy-1,4-benzoquinol + 2 ADP + 3 H+ + NADH + 2 phosphate in the cytosol. 2-Octaprenyl-3-methyl-6-methoxy-1,4-benzoquinol hydroxylase (anaerobic) (EC 1.14.13.-), no gene assigned.
- chorismate -> 4-hydroxybenzoate + Pyruvate in the cytosol. Chorismate pyruvate lyase (EC 4.1.3.40), encoded by 702436.3.2523_1.peg.
- 4-hydroxybenzoate + all-trans-Octaprenyl diphosphate -> 3-Octaprenyl-4-hydroxybenzoate + Diphosphate in the cytosol. Hydroxybenzoate octaprenyltransferase (EC 2.5.1.39), encoded by 702436.3.2524_4.peg.
- 3-Octaprenyl-4-hydroxybenzoate + H+ -> 2-Octaprenylphenol + CO2 in the cytosol. Octaprenyl-hydroxybenzoate decarboxylase (EC 4.1.1.-), encoded by 702436.3.4949_6.peg.
- 2-Octaprenylphenol + 2 ATP + 3 H2O + NAD+ -> 2-Octaprenyl-6-hydroxyphenol + 2 ADP + 3 H+ + NADH + 2 phosphate in the cytosol. 2-Octaprenylphenol hydroxylase (anaerobic), no gene assigned.
- 2-Oxoglutarate + H+ + Isochorismate <-> 2-Succinyl-6-hydroxy-2,4-cyclohexadiene-1-carboxylate + CO2 + Pyruvate in the cytosol. 2 succinyl 6 hydroxy 2 4 cyclohexadiene 1 carboxylate synthase (EC 4.2.99.20, 2.2.1.9), no gene assigned.
- 2-Succinyl-6-hydroxy-2,4-cyclohexadiene-1-carboxylate -> H2O + o-Succinylbenzoate in the cytosol. O-succinylbenzoate-CoA synthase (EC 4.2.1.-), encoded by 702436.3.3873.peg.
- ATP + CoA + o-Succinylbenzoate -> AMP + Diphosphate + O-Succinylbenzoyl-CoA in the cytosol. o-succinylbenzoate-CoA ligase (EC 6.2.1.26), encoded by 702436.3.3872.peg.
- H+ + O-Succinylbenzoyl-CoA -> 1,4-Dihydroxy-2-naphthoyl-CoA + H2O in the cytosol. 1,4-dihydroxy-2-naphthoyl-CoA synthase, encoded by EC536_RS0120570.
- 1,4-Dihydroxy-2-naphthoyl-CoA + H2O -> CoA + 1,4-Dihydroxy-2-naphthoate + H+ in the cytosol. 1,4-dihydroxy-2-naphthoyl-CoA hydrolase, encoded by 702436.3.2602.peg.
- O-Succinylbenzoyl-CoA -> CoA + 1,4-Dihydroxy-2-naphthoate in the cytosol. naphthoate synthase (EC 4.1.3.36), encoded by 702436.3.3874.peg.
- chorismate <-> Isochorismate in the cytosol. isochorismate synthase (EC 5.4.99.6), encoded by 702436.3.3877.peg or 702436.3.3993.peg.
- 2-Oxoglutarate + H+ + Isochorismate -> 2-Succinyl-5-enolpyruvyl-6-hydroxy-3-cyclohexene-1-carboxylate + CO2 in the cytosol. 2-succinyl-5-enolpyruvyl-6-hydroxy-3-cyclohexene-1-carboxylic-acid synthase (EC 2.2.1.9), encoded by 702436.3.3876.peg.
- 2-Succinyl-5-enolpyruvyl-6-hydroxy-3-cyclohexene-1-carboxylate -> 2-Succinyl-6-hydroxy-2,4-cyclohexadiene-1-carboxylate + Pyruvate in the cytosol. 2-succinyl-6-hydroxy-2,4-cyclohexadiene-1-carboxylate synthase (EC 4.2.99.20), encoded by 702436.3.3875.peg.

Genes: 702436.3.4069_16.peg, 702436.3.5045.peg, 702436.3.4941.peg, 702436.3.2523_1.peg, 702436.3.3694.peg, EC536_RS0120570, 702436.3.2080_11.peg, 702436.3.2524_4.peg, 702436.3.3877.peg, 702436.3.3993.peg, 702436.3.2602.peg, 702436.3.3874.peg, 702436.3.4949_6.peg, 702436.3.3876.peg, 702436.3.3875.peg, 702436.3.3872.peg, 702436.3.3873.peg

Subsystem: Ubiquinone and other terpenoid-quinone biosynthesis